Organism: Saccharomyces cerevisiae S288C
Source: YMDB

Reactions of these enzymes among the pathway's metabolites
1. DG(14:0/20:0/0:0) + Cytidine triphosphate => PA(16:0/16:0) + Hydrogen Ion + CDP; enzyme: CTP-dependent diacylglycerol kinase 1 (DGK1)
2. PA(16:0/16:0) + Water => DG(14:0/20:0/0:0) + Phosphate; enzyme: Phosphatidic acid phosphohydrolase 1 (PAH1)
3. DG(14:0/20:0/0:0) + water => hydron + Palmitic acid + MG(20:0/0:0/0:0); enzyme: Lipase 3 (TGL3)
4. MG(20:0/0:0/0:0) + water => Palmitic acid + hydron + Glycerol; enzyme: Monoglyceride lipase (YJU3)

Proteins
Diacylglycerol O-acyltransferase 1 (DGA1, YOR245C, Q08650); Probable 1-acyl-sn-glycerol-3-phosphate acyltransferase (SLC1, YDL052C, P33333); Glycerol-3-phosphate O-acyltransferase 1 (GPT1, YBL011W, P32784); Glycerol-3-phosphate O-acyltransferase 2 (GPT2, YKR067W, P36148); Lysophospholipid acyltransferase (ALE1, YOR175C, Q08548); CTP-dependent diacylglycerol kinase 1 (DGK1, YOR311C, Q12382); Sterol esterase TGL1 (TGL1, YKL140W, P34163); Lipase 2 (TGL2, YDR058C, P54857); Lipase 3 (TGL3, YMR313C, P40308); Lipase 5 (TGL5, YOR081C, Q12043); Lipase 4 (TGL4, YKR089C, P36165); Monoglyceride lipase (YJU3, YKL094W, P28321); Phosphatidic acid phosphohydrolase 1 (PAH1, YMR165C, P32567); Lysophosphatidic acid:oleoyl-CoA acyltransferase 1 (LOA1, YPR139C, Q06508)

Metabolites
Coenzyme A; CDP; Palmitic acid; Glycerol 3-phosphate; Cytidine triphosphate; Glycerol; cerotic acid; hydron; water; phosphate; PA(16:0/16:0); PA(16:0/16:1(9Z)); DG(14:0/20:0/0:0); LPA(14:0/0:0); MG(20:0/0:0/0:0); TG(14:0/20:0/20:0)

Pathway: Triacylglycerol metabolism TG(14:0/20:0/20:0) (PW007839)